AGORA2 Salmonella enterica subsp enterica serovar Enteritidis str 77 1427: Pentose and glucuronate interconversions
Organism: Salmonella enterica subsp enterica serovar Enteritidis str 77 1427
16 reactions and 19 genes.

1. arabinose-5-phosphate isomerase, EC 5.3.1.13
   D-ribulose 5-phosphate(2-) <=> D-Arabinose 5-phosphate  (cytosol)
   Genes: SEEE1427_RS01445

2. altronate hydrolase, EC 4.2.1.7
   D-Altronate => 2-Dehydro-3-deoxy-D-gluconate + H2O  (cytosol)
   Genes: SEEE1427_RS10890

3. 2-dehydro-3-deoxygluconokinase, EC 2.7.1.178, 2.7.1.45
   2-Dehydro-3-deoxy-D-gluconate + ATP => 2-Dehydro-3-deoxy-D-gluconate 6-phosphate + ADP + H+  (cytosol)
   Genes: SEEE1427_RS02925

4. L-arabinose isomerase, EC 5.3.1.4
   L-arabinose <=> L-Ribulose  (cytosol)
   Genes: SEEE1427_RS08250

5. glucuronate isomerase (D-glucuronate), EC 5.3.1.12
   D-glucuronate <=> D-Fructuronate  (cytosol)
   Genes: SEEE1427_RS00570

6. Mannonate oxidoreductase, EC 1.1.1.57
   D-Mannonate + NAD+ <=> D-Fructuronate + H+ + NADH  (cytosol)
   Genes: SEEE1427_RS00295 or SEEE1427_RS15740 or SEEE1427_RS00565

7. glucuronate isomerase (D-galacturonate), EC 5.3.1.12
   D-Galacturonate <=> D-Tagaturonate  (cytosol)
   Genes: SEEE1427_RS00570

8. 3-keto-L-gulonate 6-phosphate decarboxylase, EC 4.1.1.85
   3-keto-L-gulonate-6-phosphate + H+ => CO2 + L-Xylulose 5-phosphate  (cytosol)
   Genes: SEEE1427_RS06690

9. L-ribulose-5-phosphate 3-epimerase, EC 5.1.3.22, 5.-.-.-
   L-Ribulose 5-phosphate <=> L-Xylulose 5-phosphate  (cytosol)
   Genes: 926034.3.2534_38.peg or 926034.3.363_38.peg or 926034.3.3711_38.peg or 926034.3.4142_37.peg

10. Lacaldehyde reductase (R-propane-1,2-diol forming), NADPH, EC 1.1.1.21
   H+ + (R)-lactaldehyde + NADPH <=> (R)-propane-1,2-diol + NADP+  (cytosol)
   Genes: SEEE1427_RS18140

11. D-mannonate hydrolyase, EC 4.2.1.8
   D-Mannonate => 2-Dehydro-3-deoxy-D-gluconate + H2O  (cytosol)
   Genes: SEEE1427_RS00560

12. L-ribulose-phosphate 4-epimerase, EC 5.1.3.4
   L-Ribulose 5-phosphate <=> D-xylulose 5-phosphate(2-)  (cytosol)
   Genes: SEEE1427_RS08245

13. Rhamnulokinase, EC 2.7.1.5
   ATP + L-xylulose <=> ADP + H+ + L-Xylulose 1-phosphate  (cytosol)
   Genes: SEEE1427_RS05055

14. xylose isomerase, EC 5.3.1.5
   aldehydo-D-xylose <=> D-xylulose  (cytosol)
   Genes: SEEE1427_RS03190

15. 3-Dehydro-L-gulonate:NAD+ 2-oxidoreductase, EC 1.1.1.130
   3-dehydro-L-gulonate + NADP+ <=> (4R,5S)-4,5,6-trihydroxy-2,3-dioxohexanoate + H+ + NADPH  (cytosol)
   Genes: SEEE1427_RS03230

16. 2,3 dioxo-L-gulonate reductase, EC 1.1.1.-
   (4R,5S)-4,5,6-trihydroxy-2,3-dioxohexanoate + H+ + NADH => 3-dehydro-L-gulonate + NAD+  (cytosol)
   Genes: SEEE1427_RS03230

Genes: SEEE1427_RS03230, SEEE1427_RS01445, SEEE1427_RS10890, SEEE1427_RS08250, SEEE1427_RS02925, SEEE1427_RS00570, SEEE1427_RS06690, SEEE1427_RS18140, SEEE1427_RS00295, SEEE1427_RS15740, SEEE1427_RS00565, SEEE1427_RS00560, 926034.3.2534_38.peg, 926034.3.363_38.peg, 926034.3.3711_38.peg, 926034.3.4142_37.peg, SEEE1427_RS08245, SEEE1427_RS05055, SEEE1427_RS03190